Streptomycin biosynthesis in an organism or community that the file does not name
Subsystem of Mpul_harm (saranicolesousa/S4WC), a genome-scale metabolic model of an organism or community that the file does not name. It holds 3 reactions and 3 genes.
The model file names no subsystems; reactions are grouped by the subsystem or pathway that their identifiers have in BiGG, VMH, KEGG or MetaCyc, so a group may be only a fragment of its pathway.

- alpha-D-glucose 6-phosphate(2-) → 1D-myo-inositol 1-phosphate in the cytosol. 1D-myo-inositol-3-phosphate lyase (isomerizing) (5.5.1.4), encoded by QBM89581.1.
- alpha-D-glucose 6-phosphate(2-) → 1D-myo-inositol 3-phosphate in the cytosol. 1D-myo-inositol-3-phosphate lyase (isomerizing) (5.5.1.4), encoded by QBM89581.1.
- H2O + 1D-myo-inositol 3-phosphate → myo-Inositol + phosphate in the cytosol. 1D-myo-inositol 3-phosphate phosphohydrolase (3.1.3.25), encoded by QBM87284.1 or QBM88928.1.